AGORA2 Klebsiella pneumoniae subsp pneumoniae KPNIH22: ROS detoxification
Organism: Klebsiella pneumoniae subsp pneumoniae KPNIH22
3 reactions and 6 genes.
Reactions are grouped by the subsystem they have in other AGORA2 strains.

- 2 proton + 2 superoxide -> Hydrogen peroxide + O2 in the cytoplasm. Superoxide Dismutase (EC 1.15.1.1), encoded by KPNIH22_RS11595 or KPNIH22_RS14095 or KPNIH22_RS14045.
- Hydrogen peroxide + Reduced thioredoxin -> 2 Water + Oxidized thioredoxin in the cytoplasm. hydrogen peroxide reductase (thioredoxin) (EC 1.11.1.7), encoded by KPNIH22_RS07850.
- 2 Hydrogen peroxide -> 2 Water + O2 in the cytoplasm. Hydrogen-Peroxide:Hydrogen-Peroxide Oxidoreductase Ec:1.11.1.6, encoded by KPNIH22_RS11325 or KPNIH22_RS10140 or KPNIH22_RS10140 or KPNIH22_RS11325.